A KEGG organism pathway
Organism: Megalobrama amblycephala (Wuchang bream) (Eukaryotes > Animals > Fishes > Cypriniformes) (part 3 of 14)
The steps and any description are KEGG's general ones. This genome's genes are matched to them by orthology.

[Reaction sequence 14]
(8) D-Fructose 1,6-bisphosphate <=> D-Fructose 6-phosphate. D-Fructose 1,6-bisphosphate + H2O <=> D-Fructose 6-phosphate + Orthophosphate (R00762, EC 3.1.3.11). Catalysed by fructose-1,6-bisphosphatase I: fbp1b (125266424), fbp2 (125267435), fbp1a (125267436).

[Reaction sequence 15]
(1) (GlcNAc)3 (Man)5 (Asn)1 <=> (GlcNAc)3 (Man)3 (Asn)1. G00013 + 2 H2O <=> G00014 + 2 alpha-D-Mannose (R05984, EC 3.2.1.114). Catalysed by alpha-mannosidase II: man2a2 (125246718), man2a1 (125267915).
(2) (GlcNAc)3 (Man)3 (Asn)1 <=> (GlcNAc)4 (Man)3 (Asn)1. UDP-N-acetyl-D-glucosamine + G00014 <=> UDP + G00015 (R05985, EC 2.4.1.143). Catalysed by alpha-1,6-mannosyl-glycoprotein beta-1,2-N-acetylglucosaminyltransferase: si:ch73-91k6.2 (125278544), mgat2 (125278617).
(3) (GlcNAc)4 (Man)3 (Asn)1 <=> (GlcNAc)5 (Man)3 (Asn)1. UDP-N-acetyl-D-glucosamine + G00015 <=> UDP + G00019 (R05986, EC 2.4.1.144). Catalysed by beta-1,4-mannosyl-glycoprotein beta-1,4-N-acetylglucosaminyltransferase: mgat3a (125273787), mgat3b (125274429).
(4) From the product of step 2: (GlcNAc)4 (Man)3 (Asn)1 <=> (GlcNAc)5 (Man)3 (Asn)1. UDP-N-acetyl-D-glucosamine + G00015 <=> UDP + G00020 (R05987, EC 2.4.1.145). Catalysed by alpha-1,3-mannosylglycoprotein beta-1,4-N-acetylglucosaminyltransferase A/B: mgat4b (125258851), zgc:154054 (125258912), mgat4a (125270014).
(5) (GlcNAc)5 (Man)3 (Asn)1 <=> (GlcNAc)6 (Man)3 (Asn)1. UDP-N-acetyl-D-glucosamine + G00020 <=> UDP + G00021 (R05991, EC 2.4.1.155). Catalysed by alpha-1,3(6)-mannosylglycoprotein beta-1,6-N-acetyl-glucosaminyltransferase: mgat5 (125253866); mannosyl alpha-1,6-glycoprotein beta-1,6-N-acetyl-glucosaminyltransferase, isozyme B: 125267911.
(6) (GlcNAc)6 (Man)3 (Asn)1 <=> (GlcNAc)7 (Man)3 (Asn)1. UDP-N-acetyl-D-glucosamine + G00021 <=> UDP + G00022 (R05992, EC 2.4.1.201). Catalysed by alpha-1,3-mannosylglycoprotein beta-1,4-N-acetylglucosaminyltransferase C: mgat4c (125254447), zgc:101663 (125260201).
(7) From the product of step 2: (GlcNAc)4 (Man)3 (Asn)1 <=> Core fucose. GDP-L-fucose + G00015 <=> GDP + Core fucose (R05988, EC 2.4.1.68). Catalysed by glycoprotein 6-alpha-L-fucosyltransferase: fut8a (125269106), fut8b (125278529).
(8) Core fucose <=> (Gal)2 (GlcNAc)4 (LFuc)1 (Man)3 (Asn)1. 2 UDP-D-galactose + Core fucose <=> 2 UDP + G00017 (R05989, EC 2.4.1.38). Catalysed by beta-1,4-galactosyltransferase 1: b4galt1l (125258644), b4galt1 (125272471); beta-1,4-galactosyltransferase 2: b4galt2 (125250475); beta-1,4-galactosyltransferase 3: si:dkey-199f5.8 (125243079), b4galt3 (125260807).
(9) (Gal)2 (GlcNAc)4 (LFuc)1 (Man)3 (Asn)1 <=> DS 3. 2 CMP-N-acetylneuraminate + G00017 <=> 2 CMP + DS 3 (R05990, EC 2.4.3.1). Catalysed by beta-galactoside alpha-2,6-sialyltransferase (sialyltransferase 1): st6gal1 (125252389).

[Reaction sequence 16]
(1) AMP <=> IMP. AMP + H2O <=> IMP + Ammonia (R00181, EC 3.5.4.6). Catalysed by AMP deaminase: 125254054, 125254055, ampd2a (125263087), ampd3a (125265797), ampd1 (125279257), ampd2b (125279831).
(2) IMP <=> Inosine. IMP + H2O <=> Inosine + Orthophosphate (R01126, EC 3.1.3.5). Catalysed by 5'-nucleotidase: 125247727, 125255788, 125256846, nt5c1ab (125268978), nt5c2b (125272368), nt5c1aa (125274866), nt5c2a (125276979), 125277088, nt5c1bb (125279010); 5'-nucleotidase: nt5e (125277730), 125277735.
(3) From the substrate of step 1: AMP <=> Adenosine. AMP + H2O <=> Adenosine + Orthophosphate (R00183, EC 3.1.3.5). Catalysed by 5'-nucleotidase: 125247727, 125255788, 125256846, nt5c1ab, nt5c2b, nt5c1aa, nt5c2a, 125277088, nt5c1bb; 5'-nucleotidase: nt5e, 125277735.
(4) Adenosine <=> Inosine. Adenosine + H2O <=> Inosine + Ammonia (R01560, EC 3.5.4.4). Catalysed by adenosine deaminase: ada (125259621); purine-nucleoside/S-methyl-5'-thioadenosine phosphorylase / adenosine deaminase: lacc1; adenosine deaminase CECR1: ada2b (125244637), ada2a (125247557).
(5) Inosine <=> Hypoxanthine. Inosine + Orthophosphate <=> Hypoxanthine + alpha-D-Ribose 1-phosphate (R01863, EC 2.4.2.1). Catalysed by purine-nucleoside phosphorylase: pnp4b (125243131), pnp5b (125250470), pnp6 (125254750), pnp4a (125256636), pnp5a (125265356); purine-nucleoside/S-methyl-5'-thioadenosine phosphorylase / adenosine deaminase: lacc1.
(6) Hypoxanthine <=> Xanthine. Hypoxanthine + NAD+ + H2O <=> Xanthine + NADH + H+ (R01768, EC 1.17.1.4). Catalysed by xanthine dehydrogenase/oxidase: xdh (125269090). Alternatively: Hypoxanthine + Oxygen + H2O <=> Xanthine + Hydrogen peroxide (R01769, EC 1.17.3.2). Catalysed by xanthine dehydrogenase/oxidase: xdh.
(7) Xanthine <=> Urate. Xanthine + NAD+ + H2O <=> Urate + NADH + H+ (R02103, EC 1.17.1.4). Catalysed by xanthine dehydrogenase/oxidase: xdh. Alternatively: Xanthine + H2O + Oxygen <=> Urate + Hydrogen peroxide (R02107, EC 1.17.3.2). Catalysed by xanthine dehydrogenase/oxidase: xdh.

[Reaction sequence 17]
(1) ADP <=> dADP. dADP + Thioredoxin disulfide + H2O <=> Thioredoxin + ADP (R02017, EC 1.17.4.1). Catalysed by ribonucleoside-diphosphate reductase subunit M1: rrm1 (125252685); ribonucleoside-diphosphate reductase subunit M2: rrm2b (125274873), 125277824.
(2) dADP <=> dATP. ATP + dADP <=> ADP + dATP (R01137, EC 2.7.4.6). Catalysed by nucleoside-diphosphate kinase: nme2a (125255083), nme4 (125262291), nme7 (125273930), 125274645, nme6 (125277751), nme3 (125279294); adenylate/nucleoside-diphosphate kinase: ak9 (125278173).
(3) New starting compound: GDP <=> dGDP. dGDP + Thioredoxin disulfide + H2O <=> GDP + Thioredoxin (R02019, EC 1.17.4.1). Catalysed by ribonucleoside-diphosphate reductase subunit M1: rrm1; ribonucleoside-diphosphate reductase subunit M2: rrm2b, 125277824.
(4) dGDP <=> dGTP. ATP + dGDP <=> ADP + dGTP (R01857, EC 2.7.4.6). Catalysed by nucleoside-diphosphate kinase: nme2a, nme4, nme7, 125274645, nme6, nme3; adenylate/nucleoside-diphosphate kinase: ak9.
(5) New starting compound: CDP <=> dCDP. dCDP + Thioredoxin disulfide + H2O <=> Thioredoxin + CDP (R02024, EC 1.17.4.1). Catalysed by ribonucleoside-diphosphate reductase subunit M1: rrm1; ribonucleoside-diphosphate reductase subunit M2: rrm2b, 125277824.
(6) dCDP <=> dCTP. ATP + dCDP <=> ADP + dCTP (R02326, EC 2.7.4.6). Catalysed by nucleoside-diphosphate kinase: nme2a, nme4, nme7, 125274645, nme6, nme3; adenylate/nucleoside-diphosphate kinase: ak9.
(7) New starting compound: UDP <=> dUDP. dUDP + Thioredoxin disulfide + H2O <=> Thioredoxin + UDP (R02018, EC 1.17.4.1). Catalysed by ribonucleoside-diphosphate reductase subunit M1: rrm1; ribonucleoside-diphosphate reductase subunit M2: rrm2b, 125277824.
(8) dUDP <=> dUTP. ATP + dUDP <=> ADP + dUTP (R02331, EC 2.7.4.6). Catalysed by nucleoside-diphosphate kinase: nme2a, nme4, nme7, 125274645, nme6, nme3; adenylate/nucleoside-diphosphate kinase: ak9.

[Reaction sequence 18 (genes listed for only part of it)]
(1) UDP-glucose <=> UDP-glucuronate. UDP-glucose + H2O + 2 NAD+ <=> UDP-glucuronate + 2 NADH + 2 H+ (R00286, EC 1.1.1.22). Catalysed by UDPglucose 6-dehydrogenase: ugdh (125272658).
(2) UDP-glucuronate <=> beta-D-Glucuronoside. UDP-glucuronate + ROH <=> UDP + beta-D-Glucuronoside (R01383, EC 2.4.1.17). Catalysed by glucuronosyltransferase: ugt5a1 (125247142), 125247143, ugt5a2 (125247144), 125247146, 125247148, 125247607, ugt5f1 (125253729), 125254295, 125254340, 125254403, 125256688, 125257038, 125257128, 125257129, 125257180, 125257632, 125258891, ugt5g2 (125259908), ugt5d1 (125260486), 125267280, 125267281, 125267282, 125267641, ugt2a5 (125267643), 125270030, 125270713, 125272735, 125272736, 125272737, 125272738, 125272739, 125272740, ugt5g1 (125273362), ugt5e1 (125280654).
(3) beta-D-Glucuronoside <=> D-Glucuronate. H2O + beta-D-Glucuronoside <=> D-Glucuronate + Alcohol (R01478, EC 3.2.1.31). Catalysed by beta-glucuronidase: gusb (125266287); klotho: kl (125262724).
(4) D-Glucuronate <=> L-Gulonate. L-Gulonate + NADP+ <=> D-Glucuronate + NADPH + H+ (R01481, EC 1.1.1.2). Catalysed by alcohol dehydrogenase (NADP+): akr1a1a (125267028), akr1a1b (125274007).
(5) L-Gulonate <=> 3-Dehydro-L-gulonate. L-Gulonate + NAD+ <=> 3-Dehydro-L-gulonate + NADH + H+ (R02640, EC 1.1.1.45). Catalysed by L-gulonate 3-dehydrogenase: cryl1 (125270524).
(6) 3-Dehydro-L-gulonate <=> L-Xylulose. Reaction R01905. No gene is listed for this step.
(7) L-Xylulose <=> Xylitol. Xylitol + NADP+ <=> L-Xylulose + NADPH + H+ (R01904, EC 1.1.1.10). Catalysed by L-xylulose reductase: dcxr (125255024).
(8) Xylitol <=> D-Xylulose. Xylitol + NAD+ <=> D-Xylulose + NADH + H+ (R01896, EC 1.1.1.14). Catalysed by L-iditol 2-dehydrogenase: sord (125264728).
(9) D-Xylulose <=> D-Xylulose 5-phosphate. ATP + D-Xylulose <=> ADP + D-Xylulose 5-phosphate (R01639, EC 2.7.1.17). Catalysed by xylulokinase: xylb (125258005).

[Reaction sequence 19 (genes listed for only part of it)]
(1) Heparan sulfate <=> (GlcA)2 (GlcN)1 (GlcNAc)1 (LIdoA)1 (S)4. Heparan sulfate + H2O <=> Heparan sulfate + G13034 (R07811, EC 3.2.1.166, 3.2.1.-). Catalysed by heparanase: hpse (125252769); heparanase 2: hpse2 (125277227).
(2) (GlcA)2 (GlcN)1 (GlcNAc)1 (LIdoA)1 (S)4 <=> (GlcA)2 (GlcN)1 (GlcNAc)1 (LIdoA)1 (S)3. G13034 + H2O <=> G13035 + Sulfate (R07812, EC 3.1.6.13). Catalysed by iduronate 2-sulfatase: ids (125259242).
(3) (GlcA)2 (GlcN)1 (GlcNAc)1 (LIdoA)1 (S)3 <=> (GlcA)2 (GlcN)1 (GlcNAc)1 (S)3. G13035 + H2O <=> G13036 + L-Iduronic acid (R07813, EC 3.2.1.76). Catalysed by L-iduronidase: idua (125267270).
(4) (GlcA)2 (GlcN)1 (GlcNAc)1 (S)3 <=> (GlcA)2 (GlcN)1 (GlcNAc)1 (S)2. G13036 + H2O <=> G13037 + Sulfate (R07814, EC 3.10.1.1). Catalysed by N-sulfoglucosamine sulfohydrolase: sgsh (125263666).
(5) (GlcA)2 (GlcN)1 (GlcNAc)1 (S)2 <=> (GlcA)2 (GlcNAc)2 (S)2. Acetyl-CoA + G13037 <=> CoA + G13038 (R07815, EC 2.3.1.78). Catalysed by heparan-alpha-glucosaminide N-acetyltransferase: hgsnat (125272530), si:dkey-192p21.6 (125276930).
(6) (GlcA)2 (GlcNAc)2 (S)2 <=> (GlcA)2 (GlcNAc)1 (S)2. G13038 + H2O <=> G13039 + N-Acetyl-D-glucosamine (R07816, EC 3.2.1.50). Catalysed by alpha-N-acetylglucosaminidase: naglu (125257979).
(7) (GlcA)2 (GlcNAc)1 (S)2 <=> (GlcA)2 (GlcNAc)1 (S)1. Reaction R07817. No gene is listed for this step.
(8) (GlcA)2 (GlcNAc)1 (S)1 <=> (GlcA)1 (GlcNAc)1 (S)1. G13040 + H2O <=> G09660 + D-Glucuronate (R07818, EC 3.2.1.31). Catalysed by beta-glucuronidase: gusb.
(9) (GlcA)1 (GlcNAc)1 (S)1 <=> (GlcA)1 (GlcNAc)1. G09660 + H2O <=> G02632 + Sulfate (R07819, EC 3.1.6.14). Catalysed by N-acetylglucosamine-6-sulfatase: gnsa (125245100), gnsb (125262409).

[Reaction sequence 20]
(1) (6Z,9Z,12Z,15Z,18Z,21Z)-Tetracosahexaenoyl-CoA => (2E,6Z,9Z,12Z,15Z,18Z,21Z)-Tetracosaheptaenoyl-CoA. (6Z,9Z,12Z,15Z,18Z,21Z)-Tetracosahexaenoyl-CoA + Oxygen <=> (2E,6Z,9Z,12Z,15Z,18Z,21Z)-Tetracosaheptaenoyl-CoA + Hydrogen peroxide (R07934, EC 1.3.3.6). Catalysed by acyl-CoA oxidase: acox3, acox1.
(2) (2E,6Z,9Z,12Z,15Z,18Z,21Z)-Tetracosaheptaenoyl-CoA => (3R,6Z,9Z,12Z,15Z,18Z,21Z)-3-Hydroxytetracosahexaenoyl-CoA. (3R,6Z,9Z,12Z,15Z,18Z,21Z)-3-Hydroxytetracosahexaenoyl-CoA <=> (2E,6Z,9Z,12Z,15Z,18Z,21Z)-Tetracosaheptaenoyl-CoA + H2O (R07935, EC 4.2.1.119). Catalysed by (3R)-3-hydroxyacyl-CoA dehydrogenase / 3a,7a,12a-trihydroxy-5b-cholest-24-enoyl-CoA hydratase / enoyl-CoA hydratase 2: hsd17b4 (125279588).
(3) (3R,6Z,9Z,12Z,15Z,18Z,21Z)-3-Hydroxytetracosahexaenoyl-CoA => (6Z,9Z,12Z,15Z,18Z,21Z)-3-Oxotetracosahexaenoyl-CoA. (3R,6Z,9Z,12Z,15Z,18Z,21Z)-3-Hydroxytetracosahexaenoyl-CoA + NAD+ <=> (6Z,9Z,12Z,15Z,18Z,21Z)-3-Oxotetracosahexaenoyl-CoA + NADH + H+ (R07936, EC 1.1.1.-). Catalysed by (3R)-3-hydroxyacyl-CoA dehydrogenase / 3a,7a,12a-trihydroxy-5b-cholest-24-enoyl-CoA hydratase / enoyl-CoA hydratase 2: hsd17b4.
(4) (6Z,9Z,12Z,15Z,18Z,21Z)-3-Oxotetracosahexaenoyl-CoA => (4Z,7Z,10Z,13Z,16Z,19Z)-Docosahexaenoyl-CoA. (4Z,7Z,10Z,13Z,16Z,19Z)-Docosahexaenoyl-CoA + Acetyl-CoA <=> CoA + (6Z,9Z,12Z,15Z,18Z,21Z)-3-Oxotetracosahexaenoyl-CoA (R07937, EC 2.3.1.16, 2.3.1.176). Catalysed by acetyl-CoA acyltransferase 1: acaa1; sterol carrier protein 2: scp2a (125250576).
(5) New starting compound: (6Z,9Z,12Z,15Z,18Z)-Tetracosapentaenoyl-CoA => (2E,6Z,9Z,12Z,15Z,18Z)-Tetracosahexaenoyl-CoA. (6Z,9Z,12Z,15Z,18Z)-Tetracosapentaenoyl-CoA + Oxygen <=> (2E,6Z,9Z,12Z,15Z,18Z)-Tetracosahexaenoyl-CoA + Hydrogen peroxide (R07950, EC 1.3.3.6). Catalysed by acyl-CoA oxidase: acox3, acox1.
(6) (2E,6Z,9Z,12Z,15Z,18Z)-Tetracosahexaenoyl-CoA => (3R,6Z,9Z,12Z,15Z,18Z)-3-Hydroxytetracosapentaenoyl-CoA. (3R,6Z,9Z,12Z,15Z,18Z)-3-Hydroxytetracosapentaenoyl-CoA <=> (2E,6Z,9Z,12Z,15Z,18Z)-Tetracosahexaenoyl-CoA + H2O (R07951, EC 4.2.1.119). Catalysed by (3R)-3-hydroxyacyl-CoA dehydrogenase / 3a,7a,12a-trihydroxy-5b-cholest-24-enoyl-CoA hydratase / enoyl-CoA hydratase 2: hsd17b4.
(7) (3R,6Z,9Z,12Z,15Z,18Z)-3-Hydroxytetracosapentaenoyl-CoA => (6Z,9Z,12Z,15Z,18Z)-3-Oxotetracosapentaenoyl-CoA. (3R,6Z,9Z,12Z,15Z,18Z)-3-Hydroxytetracosapentaenoyl-CoA + NAD+ <=> (6Z,9Z,12Z,15Z,18Z)-3-Oxotetracosapentaenoyl-CoA + NADH + H+ (R07952, EC 1.1.1.-). Catalysed by (3R)-3-hydroxyacyl-CoA dehydrogenase / 3a,7a,12a-trihydroxy-5b-cholest-24-enoyl-CoA hydratase / enoyl-CoA hydratase 2: hsd17b4.
(8) (6Z,9Z,12Z,15Z,18Z)-3-Oxotetracosapentaenoyl-CoA => (4Z,7Z,10Z,13Z,16Z)-Docosapentaenoyl-CoA. (4Z,7Z,10Z,13Z,16Z)-Docosapentaenoyl-CoA + Acetyl-CoA <=> CoA + (6Z,9Z,12Z,15Z,18Z)-3-Oxotetracosapentaenoyl-CoA (R07953, EC 2.3.1.16, 2.3.1.176). Catalysed by acetyl-CoA acyltransferase 1: acaa1; sterol carrier protein 2: scp2a.

[Reaction sequence 21]
(1) Glycine <=> 5-Aminolevulinate. Succinyl-CoA + Glycine <=> 5-Aminolevulinate + CoA + CO2 (R00830, EC 2.3.1.37). Catalysed by 5-aminolevulinate synthase: alas1 (125256613), alas2 (125279371).
(2) 5-Aminolevulinate <=> Porphobilinogen. 2 5-Aminolevulinate <=> Porphobilinogen + 2 H2O (R00036, EC 4.2.1.24). Catalysed by porphobilinogen synthase: alad (125267995).
(3) Porphobilinogen <=> Hydroxymethylbilane. 4 Porphobilinogen + H2O <=> Hydroxymethylbilane + 4 Ammonia (R00084, EC 2.5.1.61). Catalysed by hydroxymethylbilane synthase: hmbsb (125248907), hmbsa (125266765).
(4) Hydroxymethylbilane <=> Uroporphyrinogen III. Hydroxymethylbilane <=> Uroporphyrinogen III + H2O (R03165, EC 4.2.1.75). Catalysed by uroporphyrinogen-III synthase: uros (125255032).
(5) Uroporphyrinogen III <=> Coproporphyrinogen III. Uroporphyrinogen III <=> Coproporphyrinogen III + 4 CO2 (R03197, EC 4.1.1.37). Catalysed by uroporphyrinogen decarboxylase: urod (125251682).
(6) Coproporphyrinogen III <=> Protoporphyrinogen IX. Coproporphyrinogen III + Oxygen <=> Protoporphyrinogen IX + 2 CO2 + 2 H2O (R03220, EC 1.3.3.3). Catalysed by coproporphyrinogen III oxidase: cpox (125279286).
(7) Protoporphyrinogen IX <=> Protoporphyrin. Protoporphyrinogen IX + 3 Oxygen <=> Protoporphyrin + 3 Hydrogen peroxide (R03222, EC 1.3.3.4). Catalysed by protoporphyrinogen/coproporphyrinogen III oxidase: ppox (125243701).
(8) Protoporphyrin <=> Heme. Protoporphyrin + Fe2+ <=> Heme + 2 H+ (R00310, EC 4.98.1.1). Catalysed by protoporphyrin/coproporphyrin ferrochelatase: fech (125252762).

[Reaction sequence 22 (genes listed for only part of it)]
(1) 4-Hydroxybenzoate + all-trans-Polyprenyl diphosphate <=> 4-Hydroxy-3-polyprenylbenzoate. all-trans-Polyprenyl diphosphate + 4-Hydroxybenzoate <=> 4-Hydroxy-3-polyprenylbenzoate + Diphosphate (R05000, EC 2.5.1.39). Catalysed by 4-hydroxybenzoate polyprenyltransferase: coq2 (125267581).
(2) 4-Hydroxy-3-polyprenylbenzoate <=> 3,4-Dihydroxy-5-polyprenylbenzoate. 4-Hydroxy-3-polyprenylbenzoate + 2 Reduced [2Fe-2S] ferredoxin + Oxygen + 2 H+ <=> 3,4-Dihydroxy-5-polyprenylbenzoate + 2 Oxidized [2Fe-2S] ferredoxin + H2O (R08770, EC 1.14.15.45). Catalysed by 4-hydroxy-3-polyprenylbenzoate 5-hydroxylase / 2-methoxy-6-polyprenylphenol 4-hydroxylase: coq6 (125269014).
(3) 3,4-Dihydroxy-5-polyprenylbenzoate <=> 3-Methoxy-4-hydroxy-5-polyprenylbenzoate. 3,4-Dihydroxy-5-polyprenylbenzoate + S-Adenosyl-L-methionine <=> 3-Methoxy-4-hydroxy-5-polyprenylbenzoate + S-Adenosyl-L-homocysteine (R08771, EC 2.1.1.114). Catalysed by polyprenyldihydroxybenzoate methyltransferase / 3-demethylubiquinol 3-O-methyltransferase: coq3 (125243839).
(4) 3-Methoxy-4-hydroxy-5-polyprenylbenzoate <=> 2-Polyprenyl-6-methoxyphenol. 3-Methoxy-4-hydroxy-5-polyprenylbenzoate <=> 2-Polyprenyl-6-methoxyphenol + CO2 (R08772, EC 4.1.1.130). Catalysed by 4-hydroxy-3-methoxy-5-polyprenylbenzoate decarboxylase: coq4 (125267998).
(5) 2-Polyprenyl-6-methoxyphenol <=> 2-Methoxy-6-all-trans-polyprenyl-1,4-benzoquinol. 2-Polyprenyl-6-methoxyphenol + 2 Reduced [2Fe-2S] ferredoxin + Oxygen + 2 H+ <=> 2-Methoxy-6-all-trans-polyprenyl-1,4-benzoquinol + 2 Oxidized [2Fe-2S] ferredoxin + H2O (R13426, EC 1.14.15.46). Catalysed by 4-hydroxy-3-polyprenylbenzoate 5-hydroxylase / 2-methoxy-6-polyprenylphenol 4-hydroxylase: coq6.
(6) 2-Methoxy-6-all-trans-polyprenyl-1,4-benzoquinol <=> 5-Methoxy-2-methyl-3-(all-trans-polyprenyl)benzene-1,4-diol. S-Adenosyl-L-methionine + 2-Methoxy-6-all-trans-polyprenyl-1,4-benzoquinol <=> S-Adenosyl-L-homocysteine + 5-Methoxy-2-methyl-3-(all-trans-polyprenyl)benzene-1,4-diol (R09737, EC 2.1.1.201). Catalysed by 2-methoxy-6-polyprenyl-1,4-benzoquinol methylase: coq5 (125267379).
(7) 5-Methoxy-2-methyl-3-(all-trans-polyprenyl)benzene-1,4-diol => 2-Polyprenyl-3-methyl-6-methoxy-1,4-benzoquinone. Reaction R13456. No gene is listed for this step.
(8) 2-Polyprenyl-3-methyl-6-methoxy-1,4-benzoquinone <=> 2-Polyprenyl-3-methyl-5-hydroxy-6-methoxy-1,4-benzoquinone. 2-Polyprenyl-3-methyl-6-methoxy-1,4-benzoquinone + NADH + Oxygen <=> 2-Polyprenyl-3-methyl-5-hydroxy-6-methoxy-1,4-benzoquinone + NAD+ + H2O (R13408, EC 1.14.13.253). Catalysed by 3-demethoxyubiquinone 3-hydroxylase (NADH): coq7 (125274365).
(9) 2-Polyprenyl-3-methyl-5-hydroxy-6-methoxy-1,4-benzoquinone <=> Ubiquinone. 2-Polyprenyl-3-methyl-5-hydroxy-6-methoxy-1,4-benzoquinone + S-Adenosyl-L-methionine <=> Ubiquinone + S-Adenosyl-L-homocysteine (R08781, EC 2.1.1.64). Catalysed by polyprenyldihydroxybenzoate methyltransferase / 3-demethylubiquinol 3-O-methyltransferase: coq3.

[Reaction sequence 23]
(1) L-Tryptophan <=> L-Formylkynurenine. L-Tryptophan + Oxygen <=> L-Formylkynurenine (R00678, EC 1.13.11.11, 1.13.11.52). Catalysed by tryptophan 2,3-dioxygenase: tdo2b (125256977), tdo2a (125259099); indoleamine 2,3-dioxygenase: ido1 (125280376).
(2) L-Formylkynurenine <=> L-Kynurenine. L-Formylkynurenine + H2O <=> Formate + L-Kynurenine (R01959, EC 3.5.1.9). Catalysed by arylformamidase: afmid (125256136).
(3) L-Kynurenine <=> 3-Hydroxy-L-kynurenine. L-Kynurenine + Oxygen + NADPH + H+ <=> 3-Hydroxy-L-kynurenine + NADP+ + H2O (R01960, EC 1.14.13.9). Catalysed by kynurenine 3-monooxygenase: 125276694.
(4) 3-Hydroxy-L-kynurenine <=> 3-Hydroxyanthranilate. 3-Hydroxy-L-kynurenine + H2O <=> 3-Hydroxyanthranilate + L-Alanine (R02668, EC 3.7.1.3). Catalysed by kynureninase: kynu (125274413).
(5) 3-Hydroxyanthranilate <=> 2-Amino-3-carboxymuconate semialdehyde. 3-Hydroxyanthranilate + Oxygen <=> 2-Amino-3-carboxymuconate semialdehyde (R02665, EC 1.13.11.6). Catalysed by 3-hydroxyanthranilate 3,4-dioxygenase: haao (125260077).
(6) 2-Amino-3-carboxymuconate semialdehyde <=> 2-Aminomuconate semialdehyde. 2-Amino-3-carboxymuconate semialdehyde <=> 2-Aminomuconate semialdehyde + CO2 (R04323, EC 4.1.1.45). Catalysed by aminocarboxymuconate-semialdehyde decarboxylase: acmsd (125270456).
(7) 2-Aminomuconate semialdehyde <=> 2-Aminomuconate. 2-Aminomuconate semialdehyde + NAD+ + H2O <=> 2-Aminomuconate + H+ + NADH (R03889, EC 1.2.1.32). Catalysed by aminomuconate-semialdehyde dehydrogenase: aldh8a1 (125260614).

[Reaction sequence 24]
(1) Acetyl-CoA <=> Acetoacetyl-CoA. Reaction R00238 (acat1, acat2, acaa2, hadhb, acaa1), as in step 28 of reaction sequence 2.
(2) Acetoacetyl-CoA + Acetyl-CoA <=> (S)-3-Hydroxy-3-methylglutaryl-CoA. (S)-3-Hydroxy-3-methylglutaryl-CoA + CoA <=> Acetyl-CoA + H2O + Acetoacetyl-CoA (R01978, EC 2.3.3.10). Catalysed by hydroxymethylglutaryl-CoA synthase: hmgcs1 (125255966).
(3) (S)-3-Hydroxy-3-methylglutaryl-CoA <=> (R)-Mevalonate. (R)-Mevalonate + CoA + 2 NADP+ <=> (S)-3-Hydroxy-3-methylglutaryl-CoA + 2 NADPH + 2 H+ (R02082, EC 1.1.1.34). Catalysed by hydroxymethylglutaryl-CoA reductase (NADPH): 125252378, hmgcrb (125252751), hmgcra (125267502).
(4) (R)-Mevalonate <=> (R)-5-Phosphomevalonate. ATP + (R)-Mevalonate <=> ADP + (R)-5-Phosphomevalonate (R02245, EC 2.7.1.36). Catalysed by mevalonate kinase: mvk (125267207).
(5) (R)-5-Phosphomevalonate <=> (R)-5-Diphosphomevalonate. ATP + (R)-5-Phosphomevalonate <=> ADP + (R)-5-Diphosphomevalonate (R03245, EC 2.7.4.2). Catalysed by phosphomevalonate kinase: pmvk (125243302).
(6) (R)-5-Diphosphomevalonate <=> Isopentenyl diphosphate. ATP + (R)-5-Diphosphomevalonate <=> ADP + Orthophosphate + Isopentenyl diphosphate + CO2 (R01121, EC 4.1.1.33). Catalysed by diphosphomevalonate decarboxylase: mvda (125246736).
(7) Isopentenyl diphosphate <=> Dimethylallyl diphosphate (R01123, EC 5.3.3.2). Catalysed by isopentenyl-diphosphate Delta-isomerase: idi1 (125258106).

[Reaction sequence 25]
(1) Xanthine <=> Urate. Reaction R02103 (xdh), as in step 7 of reaction sequence 16. Alternatively: Reaction R02107 (xdh), as in step 7 of reaction sequence 16.
(2) Urate <=> 5-Hydroxyisourate. Urate + Oxygen + H2O <=> 5-Hydroxyisourate + Hydrogen peroxide (R02106, EC 1.7.3.3). Catalysed by urate oxidase: uox (125257006).
(3) 5-Hydroxyisourate <=> 5-Hydroxy-2-oxo-4-ureido-2,5-dihydro-1H-imidazole-5-carboxylate. 5-Hydroxyisourate + H2O <=> 5-Hydroxy-2-oxo-4-ureido-2,5-dihydro-1H-imidazole-5-carboxylate (R06601, EC 3.5.2.17). Catalysed by 5-hydroxyisourate hydrolase: urahb (125247425).
(4) 5-Hydroxy-2-oxo-4-ureido-2,5-dihydro-1H-imidazole-5-carboxylate <=> (S)-Allantoin. 5-Hydroxy-2-oxo-4-ureido-2,5-dihydro-1H-imidazole-5-carboxylate <=> (S)-Allantoin + CO2 (R06604, EC 4.1.1.97). Catalysed by 2-oxo-4-hydroxy-4-carboxy-5-ureidoimidazoline decarboxylase: urad (125258255).
(5) (S)-Allantoin <=> Allantoate. (S)-Allantoin + H2O <=> Allantoate (R02425, EC 3.5.2.5). Catalysed by allantoinase: zgc:103559 (125273882).
(6) Allantoate <=> Urea. Allantoate + H2O <=> (S)-Ureidoglycolate + Urea (R02422, EC 3.5.3.4). Catalysed by allantoicase: allc (125278057).

[Reaction sequence 26]
(1) Cholesterol <=> 20alpha-Hydroxycholesterol. Cholesterol + Oxygen + 2 H+ + 2 Reduced adrenal ferredoxin <=> 20alpha-Hydroxycholesterol + H2O + 2 Oxidized adrenal ferredoxin (R01454, EC 1.14.15.6). Catalysed by cholesterol monooxygenase (side-chain-cleaving): 125247683.
(2) 20alpha-Hydroxycholesterol <=> 20alpha,22beta-Dihydroxycholesterol. 20alpha-Hydroxycholesterol + Oxygen + 2 Reduced adrenal ferredoxin + 2 H+ <=> 20alpha,22beta-Dihydroxycholesterol + H2O + 2 Oxidized adrenal ferredoxin (R04854, EC 1.14.15.6). Catalysed by cholesterol monooxygenase (side-chain-cleaving): 125247683.
(3) From the substrate of step 1: Cholesterol <=> 22(R)-Hydroxycholesterol. Cholesterol + Oxygen + 2 Reduced adrenal ferredoxin + 2 H+ <=> 22(R)-Hydroxycholesterol + H2O + 2 Oxidized adrenal ferredoxin (R02723, EC 1.14.15.6). Catalysed by cholesterol monooxygenase (side-chain-cleaving): 125247683.
(4) 22(R)-Hydroxycholesterol <=> 20alpha,22beta-Dihydroxycholesterol. 22(R)-Hydroxycholesterol + Oxygen + 2 Reduced adrenal ferredoxin + 2 H+ <=> 20alpha,22beta-Dihydroxycholesterol + H2O + 2 Oxidized adrenal ferredoxin (R04855, EC 1.14.15.6). Catalysed by cholesterol monooxygenase (side-chain-cleaving): 125247683.
(5) 20alpha,22beta-Dihydroxycholesterol <=> Pregnenolone. 20alpha,22beta-Dihydroxycholesterol + Oxygen + 2 Reduced adrenal ferredoxin + 2 H+ <=> 4-Methylpentanal + Pregnenolone + 2 H2O + 2 Oxidized adrenal ferredoxin (R03933, EC 1.14.15.6). Catalysed by cholesterol monooxygenase (side-chain-cleaving): 125247683.
(6) Pregnenolone <=> Progesterone. Pregnenolone + NAD+ <=> Progesterone + NADH + H+ (R02216, EC 1.1.1.145, 5.3.3.1). Catalysed by 3beta-hydroxy-Delta5-steroid dehydrogenase / steroid Delta-isomerase: hsd3b1 (125270537).

[Reaction sequence 27]
(1) Pregnenolone <=> 17alpha-Hydroxypregnenolone. Pregnenolone + [Reduced NADPH---hemoprotein reductase] + Oxygen <=> 17alpha-Hydroxypregnenolone + [Oxidized NADPH---hemoprotein reductase] + H2O (R03783, EC 1.14.14.19). Catalysed by steroid 17alpha-monooxygenase / 17alpha-hydroxyprogesterone deacetylase: 125260617, cyp17a1 (125276970), 125276972.
(2) 17alpha-Hydroxypregnenolone <=> Dehydroepiandrosterone. 17alpha-Hydroxypregnenolone + [Reduced NADPH---hemoprotein reductase] + Oxygen <=> Dehydroepiandrosterone + Acetate + [Oxidized NADPH---hemoprotein reductase] + H2O (R08517, EC 1.14.14.32). Catalysed by steroid 17alpha-monooxygenase / 17alpha-hydroxyprogesterone deacetylase: 125260617, cyp17a1, 125276972.
(3) Dehydroepiandrosterone <=> Androstenedione. Dehydroepiandrosterone + NAD+ <=> Androstenedione + NADH + H+ (R01837, EC 1.1.1.145, 5.3.3.1). Catalysed by 3beta-hydroxy-Delta5-steroid dehydrogenase / steroid Delta-isomerase: hsd3b1.
(4) Androstenedione <=> 19-Hydroxyandrost-4-ene-3,17-dione. Androstenedione + [Reduced NADPH---hemoprotein reductase] + Oxygen <=> 19-Hydroxyandrost-4-ene-3,17-dione + [Oxidized NADPH---hemoprotein reductase] + H2O (R01840, EC 1.14.14.14). Catalysed by aromatase: cyp19a1b (125246945), cyp19a1a (125254507).
(5) 19-Hydroxyandrost-4-ene-3,17-dione <=> 19-Oxoandrost-4-ene-3,17-dione. 19-Hydroxyandrost-4-ene-3,17-dione + [Reduced NADPH---hemoprotein reductase] + Oxygen <=> 19-Oxoandrost-4-ene-3,17-dione + [Oxidized NADPH---hemoprotein reductase] + 2 H2O (R04759, EC 1.14.14.14). Catalysed by aromatase: cyp19a1b, cyp19a1a.
(6) 19-Oxoandrost-4-ene-3,17-dione <=> Estrone. 19-Oxoandrost-4-ene-3,17-dione + Oxygen + [Reduced NADPH---hemoprotein reductase] <=> Estrone + Formate + [Oxidized NADPH---hemoprotein reductase] + H2O (R02351, EC 1.14.14.14). Catalysed by aromatase: cyp19a1b, cyp19a1a.

[Reaction sequence 28]
(1) Uracil <=> 5,6-Dihydrouracil. 5,6-Dihydrouracil + NADP+ <=> Uracil + NADPH + H+ (R00978, EC 1.3.1.2). Catalysed by dihydropyrimidine dehydrogenase (NADP+): dpydb (125250007), dpyda.1 (125258450).
(2) 5,6-Dihydrouracil <=> 3-Ureidopropionate. 5,6-Dihydrouracil + H2O <=> 3-Ureidopropionate (R02269, EC 3.5.2.2). Catalysed by dihydropyrimidinase: dpys (125243465).
(3) 3-Ureidopropionate <=> beta-Alanine. 3-Ureidopropionate + H2O <=> beta-Alanine + CO2 + Ammonia (R00905, EC 3.5.1.6). Catalysed by beta-ureidopropionase: upb1 (125279688).
(4) New starting compound: Thymine <=> (R)-5,6-Dihydrothymine. (R)-5,6-Dihydrothymine + NADP+ <=> Thymine + NADPH + H+ (R01415, EC 1.3.1.2). Catalysed by dihydropyrimidine dehydrogenase (NADP+): dpydb, dpyda.1.
(5) (R)-5,6-Dihydrothymine <=> (R)-3-Ureidoisobutyrate. (R)-5,6-Dihydrothymine + H2O <=> (R)-3-Ureidoisobutyrate (R03055, EC 3.5.2.2). Catalysed by dihydropyrimidinase: dpys.
(6) (R)-3-Ureidoisobutyrate <=> (R)-3-Amino-2-methylpropanoate. (R)-3-Ureidoisobutyrate + H2O <=> (R)-3-Amino-2-methylpropanoate + CO2 + Ammonia (R04666, EC 3.5.1.6). Catalysed by beta-ureidopropionase: upb1.

[Reaction sequence 29]
(1) L-Tyrosine <=> 3-(4-Hydroxyphenyl)pyruvate. L-Tyrosine + 2-Oxoglutarate <=> 3-(4-Hydroxyphenyl)pyruvate + L-Glutamate (R00734, EC 2.6.1.1, 2.6.1.5). Catalysed by tyrosine aminotransferase: tat; aspartate aminotransferase, cytoplasmic: got1 (125277228), got1l1 (125279495); aspartate aminotransferase, mitochondrial: got2a (125253837), got2b (125265077). Alternatively: L-Tyrosine + H2O + Oxygen <=> 3-(4-Hydroxyphenyl)pyruvate + Ammonia + Hydrogen peroxide (R00729, EC 1.4.3.2). Catalysed by L-amino-acid oxidase: il4i1 (125249670).
(2) 3-(4-Hydroxyphenyl)pyruvate <=> Homogentisate. 3-(4-Hydroxyphenyl)pyruvate + Oxygen <=> Homogentisate + CO2 (R02521, EC 1.13.11.27). Catalysed by 4-hydroxyphenylpyruvate dioxygenase: hpda (125266291), hpdb (125280291).
(3) Homogentisate <=> 4-Maleylacetoacetate. Homogentisate + Oxygen <=> 4-Maleylacetoacetate (R02519, EC 1.13.11.5). Catalysed by homogentisate 1,2-dioxygenase: hgd (125257506).
(4) 4-Maleylacetoacetate <=> 4-Fumarylacetoacetate (R03181, EC 5.2.1.2). Catalysed by maleylacetoacetate isomerase: gstz1 (125269018).
(5) 4-Fumarylacetoacetate <=> Acetoacetate + Fumarate. Acetoacetate + Fumarate <=> 4-Fumarylacetoacetate + H2O (R01364, EC 3.7.1.2). Catalysed by fumarylacetoacetase: fah (125264387).

[Reaction sequence 30]
(1) GTP <=> Formamidopyrimidine nucleoside triphosphate. GTP + H2O <=> Formamidopyrimidine nucleoside triphosphate (R00428, EC 3.5.4.16). Catalysed by GTP cyclohydrolase IA: gch2 (125254948), gch1 (125268467), 125277766.
(2) Formamidopyrimidine nucleoside triphosphate <=> 2,5-Diaminopyrimidine nucleoside triphosphate. Formamidopyrimidine nucleoside triphosphate + H2O <=> 2,5-Diaminopyrimidine nucleoside triphosphate + Formate (R05046, EC 3.5.4.16). Catalysed by GTP cyclohydrolase IA: gch2, gch1, 125277766.
(3) 2,5-Diaminopyrimidine nucleoside triphosphate <=> 2,5-Diamino-6-(5'-triphosphoryl-3',4'-trihydroxy-2'-oxopentyl)-amino-4-oxopyrimidine (R05048, EC 3.5.4.16). Catalysed by GTP cyclohydrolase IA: gch2, gch1, 125277766.

Name of this pathway: Metabolic pathways - Megalobrama amblycephala (Wuchang bream)
KEGG pathway mamb01100
